1262897.0 (lanl/friendlyNets): Vitamin B6 metabolism
Organism: Faecalibacterium sp. CAG:74
6 reactions and 4 genes.
The model file names no subsystems; reactions are grouped by the subsystem or pathway that their identifiers have in BiGG, VMH, KEGG or MetaCyc, so a group may be only a fragment of its pathway.

1. O-Phospho-4-hydroxy-L-threonine phospho-lyase (adding water) (rxn03446_c0), EC 4.2.3.1
   4-(Phosphonooxy)-threonine + H2O => 4-Hydroxy-L-threonine + Phosphate  (cytosol)
   Genes: CDE48268.1

2. ATP:pyridoxine 5'-phosphotransferase (rxn01396_c0), EC 2.7.1.-, 2.7.1.35
   Pyridoxol + ATP => Pyridoxine phosphate + ADP + H+  (cytosol)
   Genes: CDE51894.1

3. ATP:pyridoxal 5'-phosphotransferase (rxn01807_c0), EC 2.7.1.35
   PM + ATP => Pyridoxamine phosphate + ADP + H+  (cytosol)
   Genes: CDE51894.1

4. O-Phospho-4-hydroxy-L-threonine:2-oxoglutarate aminotransferase (rxn03445_c0), EC 2.6.1.52
   2-Oxoglutarate + 4-(Phosphonooxy)-threonine <=> 2-Oxo-3-hydroxy-4-phosphobutanoate + L-Glutamate  (cytosol)
   Genes: CDE51721.1

5. pyridoxal-5'-phosphate phosphohydrolase (rxn00123_c0), EC 3.1.3.74
   Pyridoxal phosphate + H2O => Pyridoxal + Phosphate  (cytosol)
   Genes: CDE49775.1

6. ATP:pyridoxal 5'-phosphotransferase (rxn00124_c0), EC 2.7.1.35
   ATP + Pyridoxal => ADP + Pyridoxal phosphate + H+  (cytosol)
   Genes: CDE51894.1